Pathway: Biosynthesis of amino acids - Pukyongia salina
KEGG pathway aue01230
Organism: Pukyongia salina (Prokaryotes > Bacteria > Bacteroidota > Pukyongia)
Derived from the reference map by orthology, which does not show that the pathway is active here.
Only part of this genome's gene assignments is listed here.
Class: Pathway map

[Histidine biosynthesis, PRPP => histidine (module M00026, complete in this genome)]
1. 5-Phospho-alpha-D-ribose 1-diphosphate => 1-(5-Phospho-D-ribosyl)-ATP. Reaction R01071.
2. 1-(5-Phospho-D-ribosyl)-ATP => Phosphoribosyl-AMP. 1-(5-Phospho-D-ribosyl)-ATP + H2O <=> Phosphoribosyl-AMP + Diphosphate (R04035, EC 3.6.1.31). Catalysed by phosphoribosyl-AMP cyclohydrolase / phosphoribosyl-ATP pyrophosphohydrolase: C5O00_13005.
3. Phosphoribosyl-AMP => 5-(5-Phospho-D-ribosylaminoformimino)-1-(5-phosphoribosyl)-imidazole-4-carboxamide. Phosphoribosyl-AMP + H2O <=> 5-(5-Phospho-D-ribosylaminoformimino)-1-(5-phosphoribosyl)-imidazole-4-carboxamide (R04037, EC 3.5.4.19). Catalysed by phosphoribosyl-AMP cyclohydrolase / phosphoribosyl-ATP pyrophosphohydrolase: C5O00_13005.
4. 5-(5-Phospho-D-ribosylaminoformimino)-1-(5-phosphoribosyl)-imidazole-4-carboxamide <=> N-(5'-Phospho-D-1'-ribulosylformimino)-5-amino-1-(5''-phospho-D-ribosyl)-4-imidazolecarboxamide (R04640, EC 5.3.1.16). Catalysed by phosphoribosylformimino-5-aminoimidazole carboxamide ribotide isomerase: hisA (C5O00_13015).
5. N-(5'-Phospho-D-1'-ribulosylformimino)-5-amino-1-(5''-phospho-D-ribosyl)-4-imidazolecarboxamide => D-erythro-1-(Imidazol-4-yl)glycerol 3-phosphate. N-(5'-Phospho-D-1'-ribulosylformimino)-5-amino-1-(5''-phospho-D-ribosyl)-4-imidazolecarboxamide + L-Glutamine <=> D-erythro-1-(Imidazol-4-yl)glycerol 3-phosphate + 1-(5'-Phosphoribosyl)-5-amino-4-imidazolecarboxamide + L-Glutamate (R04558, EC 4.3.2.10). Catalysed by imidazole glycerol-phosphate synthase subunit HisH: hisH (C5O00_13020).
6. D-erythro-1-(Imidazol-4-yl)glycerol 3-phosphate => 3-(Imidazol-4-yl)-2-oxopropyl phosphate. D-erythro-1-(Imidazol-4-yl)glycerol 3-phosphate <=> 3-(Imidazol-4-yl)-2-oxopropyl phosphate + H2O (R03457, EC 4.2.1.19). Catalysed by imidazoleglycerol-phosphate dehydratase / histidinol-phosphatase: C5O00_13025.
7. 3-(Imidazol-4-yl)-2-oxopropyl phosphate => L-Histidinol phosphate. L-Histidinol phosphate + 2-Oxoglutarate <=> 3-(Imidazol-4-yl)-2-oxopropyl phosphate + L-Glutamate (R03243, EC 2.6.1.9). Catalysed by histidinol-phosphate aminotransferase: hisC (C5O00_13030).
8. L-Histidinol phosphate => L-Histidinol. L-Histidinol phosphate + H2O <=> L-Histidinol + Orthophosphate (R03013, EC 3.1.3.15). Catalysed by imidazoleglycerol-phosphate dehydratase / histidinol-phosphatase: C5O00_13025.
9. L-Histidinol => L-Histidinal. L-Histidinol + NAD+ <=> L-Histidinal + NADH + H+ (R03012, EC 1.1.1.23). Catalysed by histidinol dehydrogenase: hisD (C5O00_13035).
10. L-Histidinal => L-Histidine. L-Histidinal + H2O + NAD+ <=> L-Histidine + NADH + H+ (R01163, EC 1.1.1.23). Catalysed by histidinol dehydrogenase: hisD.

[Glycolysis, core module involving three-carbon compounds (module M00002, complete in this genome)]
1. Glycerone phosphate <=> D-Glyceraldehyde 3-phosphate. Reaction R01015.
2. D-Glyceraldehyde 3-phosphate <=> 3-Phospho-D-glyceroyl phosphate. D-Glyceraldehyde 3-phosphate + Orthophosphate + NAD+ <=> 3-Phospho-D-glyceroyl phosphate + NADH + H+ (R01061, EC 1.2.1.12). Catalysed by glyceraldehyde 3-phosphate dehydrogenase (phosphorylating): C5O00_10295, gap (C5O00_11230).
3. 3-Phospho-D-glyceroyl phosphate <=> 3-Phospho-D-glycerate. ATP + 3-Phospho-D-glycerate <=> ADP + 3-Phospho-D-glyceroyl phosphate (R01512, EC 2.7.2.3). Catalysed by phosphoglycerate kinase: pgk (C5O00_05270).
4. 3-Phospho-D-glycerate <=> 2-Phospho-D-glycerate. 2-Phospho-D-glycerate <=> 3-Phospho-D-glycerate (R01518, EC 5.4.2.11, 5.4.2.12). Catalysed by 2,3-bisphosphoglycerate-dependent phosphoglycerate mutase: C5O00_10565; 2,3-bisphosphoglycerate-independent phosphoglycerate mutase: C5O00_08865.
5. 2-Phospho-D-glycerate <=> Phosphoenolpyruvate. 2-Phospho-D-glycerate <=> Phosphoenolpyruvate + H2O (R00658, EC 4.2.1.11). Catalysed by enolase 1/2/3: C5O00_02250.
6. Phosphoenolpyruvate => Pyruvate. ATP + Pyruvate <=> ADP + Phosphoenolpyruvate (R00200, EC 2.7.1.40). Catalysed by pyruvate kinase: pyk (C5O00_04840).

[Tryptophan biosynthesis, chorismate => tryptophan (module M00023, complete in this genome)]
1. Chorismate => Anthranilate. Chorismate + Ammonia <=> Anthranilate + Pyruvate + H2O (R00985, EC 4.1.3.27). Catalysed by anthranilate synthase component I: C5O00_01810. Alternatively: Chorismate + L-Glutamine <=> Anthranilate + Pyruvate + L-Glutamate (R00986, EC 4.1.3.27). Catalysed by anthranilate synthase component I: C5O00_01810.
2. Anthranilate => N-(5-Phospho-D-ribosyl)anthranilate. N-(5-Phospho-D-ribosyl)anthranilate + Diphosphate <=> Anthranilate + 5-Phospho-alpha-D-ribose 1-diphosphate (R01073, EC 2.4.2.18). Catalysed by anthranilate phosphoribosyltransferase: trpD (C5O00_01820).
3. N-(5-Phospho-D-ribosyl)anthranilate => 1-(2-Carboxyphenylamino)-1-deoxy-D-ribulose 5-phosphate. Reaction R03509.
4. 1-(2-Carboxyphenylamino)-1-deoxy-D-ribulose 5-phosphate => Indoleglycerol phosphate. Reaction R03508.
5. Indoleglycerol phosphate => L-Tryptophan. L-Serine + Indoleglycerol phosphate <=> L-Tryptophan + D-Glyceraldehyde 3-phosphate + H2O (R02722, EC 4.2.1.20). Catalysed by tryptophan synthase alpha chain: C5O00_01840; tryptophan synthase beta chain: trpB (C5O00_01835).

[Pentose phosphate pathway, non-oxidative phase, fructose-6P => ribose-5P (module M00007, complete in this genome)]
1. D-Fructose 6-phosphate + D-Glyceraldehyde 3-phosphate <=> D-Erythrose 4-phosphate + D-Xylulose 5-phosphate (R01067, EC 2.2.1.1). Catalysed by transketolase: C5O00_10100.
2. D-Erythrose 4-phosphate + D-Fructose 6-phosphate <=> Sedoheptulose 7-phosphate + D-Glyceraldehyde 3-phosphate. Sedoheptulose 7-phosphate + D-Glyceraldehyde 3-phosphate <=> D-Erythrose 4-phosphate + D-Fructose 6-phosphate (R08575, EC 2.2.1.2). Catalysed by transaldolase: fsa (C5O00_10660).
3. Sedoheptulose 7-phosphate + D-Glyceraldehyde 3-phosphate <=> D-Ribose 5-phosphate + D-Xylulose 5-phosphate (R01641, EC 2.2.1.1). Catalysed by transketolase: C5O00_10100.
4. D-Xylulose 5-phosphate <=> D-Ribulose 5-phosphate. Reaction R01529.
5. D-Ribulose 5-phosphate <=> D-Ribose 5-phosphate. D-Ribose 5-phosphate <=> D-Ribulose 5-phosphate (R01056, EC 5.3.1.6). Catalysed by ribose 5-phosphate isomerase B: rpiB (C5O00_05185).

[Citrate cycle, first carbon oxidation, oxaloacetate => 2-oxoglutarate (module M00010, complete in this genome)]
1. Oxaloacetate + Acetyl-CoA => Citrate. Citrate + CoA <=> Acetyl-CoA + H2O + Oxaloacetate (R00351, EC 2.3.3.1). Catalysed by citrate synthase: gltA (C5O00_02245).
2. Citrate => Isocitrate. Citrate <=> cis-Aconitate + H2O (R01325, EC 4.2.1.3). Catalysed by aconitate hydratase: C5O00_10030. Then: Isocitrate <=> cis-Aconitate + H2O (R01900, EC 4.2.1.3). Catalysed by aconitate hydratase: C5O00_10030. Alternatively: Citrate <=> Isocitrate (R01324, EC 4.2.1.3). Catalysed by aconitate hydratase: C5O00_10030.
3. Isocitrate => 2-Oxoglutarate. Reaction R01899 then R00268 or R00267 or R00709.

[Methionine biosynthesis, aspartate => homoserine => methionine (module M00017, partly present)]
1. L-Aspartate => 4-Phospho-L-aspartate. ATP + L-Aspartate <=> ADP + 4-Phospho-L-aspartate (R00480, EC 2.7.2.4). Catalysed by aspartate kinase: C5O00_04255; bifunctional aspartokinase / homoserine dehydrogenase 1: C5O00_08300.
2. 4-Phospho-L-aspartate => L-Aspartate 4-semialdehyde. L-Aspartate 4-semialdehyde + Orthophosphate + NADP+ <=> 4-Phospho-L-aspartate + NADPH + H+ (R02291, EC 1.2.1.11). Catalysed by aspartate-semialdehyde dehydrogenase: C5O00_05005.
3. L-Aspartate 4-semialdehyde => L-Homoserine. L-Homoserine + NAD+ <=> L-Aspartate 4-semialdehyde + NADH + H+ (R01773, EC 1.1.1.3). Catalysed by homoserine dehydrogenase: C5O00_08320; bifunctional aspartokinase / homoserine dehydrogenase 1: C5O00_08300. Alternatively: L-Homoserine + NADP+ <=> L-Aspartate 4-semialdehyde + NADPH + H+ (R01775, EC 1.1.1.3). Catalysed by homoserine dehydrogenase: C5O00_08320; bifunctional aspartokinase / homoserine dehydrogenase 1: C5O00_08300.
4. L-Homoserine => O-Succinyl-L-homoserine. Reaction R01777.
5. O-Succinyl-L-homoserine => L-Cystathionine. Reaction R03260.
6. From the product of step 3: L-Homoserine => O-Phospho-L-homoserine. Reaction R01771.
7. O-Phospho-L-homoserine => L-Cystathionine. Reaction R13363.
8. L-Cystathionine => L-Homocysteine. L-Cystathionine + H2O <=> L-Homocysteine + Ammonia + Pyruvate (R01286, EC 4.4.1.13). Catalysed by cysteine-S-conjugate beta-lyase: C5O00_04530.
9. L-Homocysteine => L-Methionine. 5-Methyltetrahydrofolate + L-Homocysteine <=> Tetrahydrofolate + L-Methionine (R00946, EC 2.1.1.13). Catalysed by 5-methyltetrahydrofolate--homocysteine methyltransferase: C5O00_08335, C5O00_08340.

[Lysine biosynthesis, DAP dehydrogenase pathway, aspartate => lysine (module M00526, partly present)]
1. L-Aspartate => 4-Phospho-L-aspartate. Reaction R00480 (C5O00_04255, C5O00_08300), as in step 1 of module M00017.
2. 4-Phospho-L-aspartate => L-Aspartate 4-semialdehyde. Reaction R02291 (C5O00_05005), as in step 2 of module M00017.
3. L-Aspartate 4-semialdehyde => (2S,4S)-4-Hydroxy-2,3,4,5-tetrahydrodipicolinate. Reaction R10147.
4. (2S,4S)-4-Hydroxy-2,3,4,5-tetrahydrodipicolinate => 2,3,4,5-Tetrahydrodipicolinate. 2,3,4,5-Tetrahydrodipicolinate + NAD+ + H2O <=> (2S,4S)-4-Hydroxy-2,3,4,5-tetrahydrodipicolinate + NADH + H+ (R04198, EC 1.17.1.8). Catalysed by 4-hydroxy-tetrahydrodipicolinate reductase: dapB (C5O00_00630). Alternatively: 2,3,4,5-Tetrahydrodipicolinate + NADP+ + H2O <=> (2S,4S)-4-Hydroxy-2,3,4,5-tetrahydrodipicolinate + NADPH + H+ (R04199, EC 1.17.1.8). Catalysed by 4-hydroxy-tetrahydrodipicolinate reductase: dapB.
5. 2,3,4,5-Tetrahydrodipicolinate => L-2-Amino-6-oxoheptanedioate. L-2-Amino-6-oxoheptanedioate <=> 2,3,4,5-Tetrahydrodipicolinate + H2O (R04336). Non-enzymatic.
6. L-2-Amino-6-oxoheptanedioate => meso-2,6-Diaminoheptanedioate. Reaction R02755.
7. meso-2,6-Diaminoheptanedioate => L-Lysine. meso-2,6-Diaminoheptanedioate <=> L-Lysine + CO2 (R00451, EC 4.1.1.20). Catalysed by diaminopimelate decarboxylase: lysA (C5O00_01010).

[Serine biosynthesis, glycerate-3P => serine (module M00020, partly present)]
1. 3-Phospho-D-glycerate <=> 3-Phosphonooxypyruvate. 3-Phospho-D-glycerate + NAD+ <=> 3-Phosphonooxypyruvate + NADH + H+ (R01513, EC 1.1.1.95). Catalysed by D-3-phosphoglycerate dehydrogenase / 2-oxoglutarate reductase: C5O00_04145, C5O00_13310.
2. 3-Phosphonooxypyruvate <=> O-Phospho-L-serine. O-Phospho-L-serine + 2-Oxoglutarate <=> 3-Phosphonooxypyruvate + L-Glutamate (R04173, EC 2.6.1.52). Catalysed by phosphoserine aminotransferase: C5O00_13305.
3. O-Phospho-L-serine => L-Serine. Reaction R00582.

[Cysteine biosynthesis, homocysteine + serine => cysteine (module M00338, partly present)]
1. L-Serine + L-Homocysteine => L-Cystathionine. L-Serine + L-Homocysteine <=> L-Cystathionine + H2O (R01290, EC 4.2.1.22). Catalysed by cystathionine beta-synthase: C5O00_01525, C5O00_13495.
2. L-Cystathionine => L-Cysteine. L-Cystathionine + H2O <=> L-Cysteine + Ammonia + 2-Oxobutanoate (R01001, EC 4.4.1.1). Catalysed by cystathionine gamma-lyase / homocysteine desulfhydrase: C5O00_08315, C5O00_10905.

[Formaldehyde assimilation, ribulose monophosphate pathway (module M00345, partly present)]
1. D-Ribulose 5-phosphate + Formaldehyde <=> D-arabino-Hex-3-ulose 6-phosphate. Reaction R05338.
2. D-arabino-Hex-3-ulose 6-phosphate <=> D-Fructose 6-phosphate. Reaction R05339.
3. D-Fructose 6-phosphate <=> D-Fructose 1,6-bisphosphate. ATP + D-Fructose 6-phosphate <=> ADP + D-Fructose 1,6-bisphosphate (R00756, EC 2.7.1.11). Catalysed by 6-phosphofructokinase 1: pfkA (C5O00_11225).
4. D-Fructose 1,6-bisphosphate <=> D-Glyceraldehyde 3-phosphate. D-Fructose 1,6-bisphosphate <=> Glycerone phosphate + D-Glyceraldehyde 3-phosphate (R01068, EC 4.1.2.13). Catalysed by fructose-bisphosphate aldolase, class II: C5O00_08720.

[Further reactions]
3-Methyl-2-oxobutanoic acid <=> L-Valine. L-Valine + 2-Oxoglutarate <=> 3-Methyl-2-oxobutanoic acid + L-Glutamate (R01214, EC 2.6.1.42). Catalysed by branched-chain amino acid aminotransferase: C5O00_02980, C5O00_06405, C5O00_09385, C5O00_13735.
(S)-3-Methyl-2-oxopentanoic acid <=> L-Isoleucine. L-Isoleucine + 2-Oxoglutarate <=> (S)-3-Methyl-2-oxopentanoic acid + L-Glutamate (R02199, EC 2.6.1.42). Catalysed by branched-chain amino acid aminotransferase: C5O00_02980, C5O00_06405, C5O00_09385, C5O00_13735.
2-Dehydro-3-deoxy-D-arabino-heptonate 7-phosphate => 3-Dehydroquinate. 2-Dehydro-3-deoxy-D-arabino-heptonate 7-phosphate <=> 3-Dehydroquinate + Orthophosphate (R03083, EC 4.2.3.4). Catalysed by 3-dehydroquinate synthase: aroB (C5O00_13155).
3-Dehydroquinate => 3-Dehydroshikimate. 3-Dehydroquinate <=> 3-Dehydroshikimate + H2O (R03084, EC 4.2.1.10). Catalysed by 3-dehydroquinate dehydratase II: aroQ (C5O00_12045).
Shikimate => Shikimate 3-phosphate. ATP + Shikimate <=> ADP + Shikimate 3-phosphate (R02412, EC 2.7.1.71). Catalysed by shikimate kinase: C5O00_10080.
L-Methionine => S-Adenosyl-L-methionine. Orthophosphate + Diphosphate + S-Adenosyl-L-methionine <=> ATP + L-Methionine + H2O (R00177, EC 2.5.1.6). Catalysed by S-adenosylmethionine synthetase: C5O00_08290.
O-Phospho-L-homoserine => L-Threonine. O-Phospho-L-homoserine + H2O <=> L-Threonine + Orthophosphate (R01466, EC 4.2.3.1). Catalysed by threonine synthase: C5O00_08310.
(S)-1-Pyrroline-5-carboxylate => L-Proline. L-Proline + NADP+ <=> (S)-1-Pyrroline-5-carboxylate + NADPH + H+ (R01251, EC 1.5.1.2). Catalysed by pyrroline-5-carboxylate reductase: proC (C5O00_08325).
Phenylpyruvate => L-Phenylalanine. L-Phenylalanine + 2-Oxoglutarate <=> Phenylpyruvate + L-Glutamate (R00694, EC 2.6.1.1, 2.6.1.9). Catalysed by aspartate aminotransferase: C5O00_08755, C5O00_09060; histidinol-phosphate aminotransferase: hisC.
3-(4-Hydroxyphenyl)pyruvate => L-Tyrosine. L-Tyrosine + 2-Oxoglutarate <=> 3-(4-Hydroxyphenyl)pyruvate + L-Glutamate (R00734, EC 2.6.1.1, 2.6.1.9). Catalysed by aspartate aminotransferase: C5O00_08755, C5O00_09060; histidinol-phosphate aminotransferase: hisC.
L-Aspartate <=> Oxaloacetate. L-Aspartate + 2-Oxoglutarate <=> Oxaloacetate + L-Glutamate (R00355, EC 2.6.1.1). Catalysed by aspartate aminotransferase: C5O00_08755, C5O00_09060.
L-Aspartate => L-Asparagine. ATP + L-Aspartate + L-Glutamine + H2O <=> AMP + Diphosphate + L-Asparagine + L-Glutamate (R00578, EC 6.3.5.4). Catalysed by asparagine synthase (glutamine-hydrolysing): asnB (C5O00_11600).
L-Glutamate => L-Glutamine. ATP + L-Glutamate + Ammonia <=> ADP + Orthophosphate + L-Glutamine (R00253, EC 6.3.1.2). Catalysed by glutamine synthetase: C5O00_09260.
Glycine <=> L-Serine. 5,10-Methylenetetrahydrofolate + Glycine + H2O <=> Tetrahydrofolate + L-Serine (R00945, EC 2.1.2.1). Catalysed by glycine hydroxymethyltransferase: glyA (C5O00_10595).
L-Serine => Pyruvate. L-Serine <=> Pyruvate + Ammonia (R00220, EC 4.3.1.17). Catalysed by L-serine dehydratase: C5O00_11345.
(S)-1-Pyrroline-5-carboxylate => L-Proline. L-Proline + NAD+ <=> (S)-1-Pyrroline-5-carboxylate + NADH + H+ (R01248, EC 1.5.1.2). Catalysed by pyrroline-5-carboxylate reductase: proC.
L-Histidinol => L-Histidine. L-Histidinol + 2 NAD+ + H2O <=> L-Histidine + 2 NADH + 2 H+ (R01158, EC 1.1.1.23). Catalysed by histidinol dehydrogenase: hisD.
L-Leucine <=> 4-Methyl-2-oxopentanoate. L-Leucine + 2-Oxoglutarate <=> 4-Methyl-2-oxopentanoate + L-Glutamate (R01090, EC 2.6.1.42). Catalysed by branched-chain amino acid aminotransferase: C5O00_02980, C5O00_06405, C5O00_09385, C5O00_13735.

[Modules complete in this genome]
Tryptophan biosynthesis, chorismate => tryptophan (M00023)
Histidine biosynthesis, PRPP => histidine (M00026)
Citrate cycle, first carbon oxidation, oxaloacetate => 2-oxoglutarate (M00010)
Glycolysis, core module involving three-carbon compounds (M00002)
Pentose phosphate pathway, non-oxidative phase, fructose-6P => ribose-5P (M00007)
